# DNA replication - Nostoc sp. PCC 7107
KEGG pathway nos03030
Organism: Nostoc sp. PCC 7107 (Prokaryotes > Bacteria > Cyanobacteriota > Nostoc)
Genes are placed on KEGG's reference pathway by orthology. The organism may not use every step.
Class: Genetic Information Processing > Replication and repair

A complex network of interacting proteins and enzymes is required for DNA replication. Generally, DNA replication follows a multistep enzymatic pathway. At the DNA replication fork, a DNA helicase (DnaB or MCM complex) precedes the DNA synthetic machinery and unwinds the duplex parental DNA in cooperation with the SSB or RPA. On the leading strand, replication occurs continuously in a 5 to 3 direction, whereas on the lagging strand, DNA replication occurs discontinuously by synthesis and joining of short Okazaki fragments. In prokaryotes, the leading strand replication apparatus consists of a DNA polymerase (pol III core), a sliding clamp (beta), and a clamp loader (gamma delta complex). The DNA primase (DnaG) is needed to form RNA primers. Normally, during replication of the lagging-strand DNA template, an RNA primer is removed either by an RNase H or by the 5 to 3 exonuclease activity of DNA pol I, and the DNA ligase joins the Okazaki fragments. In eukaryotes, three DNA polymerases (alpha, delta, and epsilon) have been identified. DNA primase forms a permanent complex with DNA polymerase alpha. PCNA and RFC function as a clamp and a clamp loader. FEN 1 and RNase H1 remove the RNA from the Okazaki fragments and DNA ligase I joins the DNA.

Genes:
* Nos7107_0220: intein [K02337; EC 2.7.7.7]
* Nos7107_2654: DNA polymerase III, alpha subunit [K02337; EC 2.7.7.7]
* Nos7107_1470: AAA ATPase central domain protein [K02343; EC 2.7.7.7]
* Nos7107_0452: DNA polymerase III, delta prime subunit [K02341; EC 2.7.7.7]
* Nos7107_2348: DNA polymerase III, delta subunit [K02340; EC 2.7.7.7]
* Nos7107_0002: DNA polymerase III, beta subunit [K02338; EC 2.7.7.7]
* Nos7107_3046: DnaB domain protein helicase domain protein [K02314; EC 5.6.2.3]
* Nos7107_3689: replicative DNA helicase [K02314; EC 5.6.2.3]
* Nos7107_4895: DNA primase [K02316; EC 2.7.7.101]
* Nos7107_1558: single-strand binding protein [K03111]
* Nos7107_2387: Ribonuclease H [K03469; EC 3.1.26.4]
* Nos7107_2689: RNase HII [K03470; EC 3.1.26.4]
* Nos7107_3646: DNA polymerase I [K02335; EC 2.7.7.7]
* Nos7107_2135: DNA ligase [K01972; EC 6.5.1.2]
